One subsystem of Path2Models BMID000000140466, a genome-scale metabolic model of Macaca mulatta: 43 reactions and 51 genes.
The model assigns no subsystems; reactions are grouped by the KEGG pathway of their KEGG reaction, so a group may be only a fragment of its pathway. Arrows are two-way because the pipeline did not curate directions.

reaction | equation | compartment | EC | gene rule | PMID
UDP-glucose:NAD+ 6-oxidoreductase | H2O + UDP-D-glucose(2-) + 2 NAD(+) <-> 3 H(+) + 2 NADH(2-) + UDP-alpha-D-glucuronate(3-) | intracellular | 1.1.1.22 | UGDH | -
NADH:ferricytochrome-b5 oxidoreductase | 2 ferrocytochrome b5 + NAD(+) <-> NADH(2-) + 2 ferricytochrome b5 | intracellular | 1.6.2.2 | CYB5R1 or CYB5R2 or CYB5R3 | -
CMP-N-acetylneuraminate,ferrocytochrome-b5:oxygen oxidoreductase (N-acetyl-hydroxylating) | 2 H(+) + 2 ferrocytochrome b5 + CMP-N-acetyl-beta-neuraminate + dioxygen <-> 2 ferricytochrome b5 + H2O + CMP-N-glycoloyl-beta-neuraminate(2-) | intracellular | 1.14.18.2 | CMAH | -
N-acetylneuraminate,ferrocytochrome-b5:oxygen oxidoreductase (N-acetyl-hydroxylating) | 2 H(+) + 2 ferrocytochrome b5 + N-acetylneuraminate + dioxygen <-> 2 ferricytochrome b5 + H2O + N-glycoloylneuraminate | intracellular | 1.14.18.2 | CMAH | -
CTP:N-glycoloylneuraminate cytidylyltransferase | H(+) + diphosphate(3-) + CMP-N-glycoloyl-beta-neuraminate(2-) <-> N-glycoloylneuraminate + CTP(3-) | intracellular | 2.7.7.43 | CMAS | -
CTP:N-acetylneuraminate cytidylyltransferase | H(+) + diphosphate(3-) + CMP-N-acetyl-beta-neuraminate <-> N-acetylneuraminate + CTP(3-) | intracellular | 2.7.7.43 | CMAS | -
N-Acetylneuraminate 9-phosphate phosphohydrolase | H2O + N-acetylneuraminate-9-phosphate <-> N-acetylneuraminate + phosphate | intracellular | 3.1.3.29 | NANP | -
phosphoenolpyruvate:N-acetyl-D-mannosamine C-(1-carboxyvinyl)transferase (phosphate-hydrolysing, 2-carboxy-2-oxoethyl-forming) | H2O + N-acetyl-alpha-D-mannosamine + phosphoenolpyruvate <-> N-acetylneuraminate + phosphate | intracellular | 2.5.1.56, 4.1.3.19 | NANS | -
UDP-D-glucuronate carboxy-lyase (UDP-D-xylose-forming) | H(+) + UDP-alpha-D-glucuronate(3-) <-> CO(2) + UDP-alpha-D-xylose | intracellular | 4.1.1.35 | UXS1 | -
GTP:beta-L-fucose-1-phosphate guanylyltransferase | H(+) + beta-L-fucose 1-phosphate(2-) + GTP <-> diphosphate(3-) + GDP-beta-L-fucose(2-) | intracellular | 2.7.7.30 | FPGT | -
GDP-L-fucose:NADP+ 4-oxidoreductase (3,5-epimerizing) | H(+) + GDP-4-dehydro-6-deoxy-alpha-D-mannose(2-) + NADPH <-> GDP-beta-L-fucose(2-) + NADP(+) | intracellular | 1.1.1.271 | GFUS | -
UTP:alpha-D-glucose-1-phosphate uridylyltransferase | H(+) + diphosphate(3-) + UDP-D-glucose(2-) <-> H(+) + UTP (3-) + alpha-D-glucose 1-phosphate(2-) | intracellular | 2.7.7.9 | UGP2 | -
alpha-D-Glucose 1-phosphate 1,6-phosphomutase | alpha-D-glucose 6-phosphate(2-) <-> alpha-D-glucose 1-phosphate(2-) | intracellular | 5.4.2.10, 5.4.2.2, 5.4.2.5, 5.4.2.6, 5.4.2.8 | PGM2 or PGM1 | -
UDP-glucose:alpha-D-galactose-1-phosphate uridylyltransferase | alpha-D-galactose 1-phosphate(2-) + UDP-D-glucose(2-) <-> alpha-D-glucose 1-phosphate(2-) + UDP-alpha-D-galactose | intracellular | 2.7.7.12 | IL11RA | -
UDP-glucose 4-epimerase | UDP-D-glucose(2-) <-> UDP-alpha-D-galactose | intracellular | 5.1.3.2 | GALE | -
UTP:alpha-D-galactose-1-phosphate uridylyltransferase | H(+) + diphosphate(3-) + UDP-alpha-D-galactose <-> H(+) + UTP (3-) + alpha-D-galactose 1-phosphate(2-) | intracellular | 2.7.7.10 | IL11RA | -
ATP:D-galactose 1-phosphotransferase | H(+) + alpha-D-galactose 1-phosphate(2-) + ADP <-> ATP + D-galactopyranose | intracellular | 2.7.1.6 | GALK1 or GALK2 | -
UTP:N-acetyl-alpha-D-glucosamine-1-phosphate uridylyltransferase | H(+) + diphosphate(3-) + UDP-N-acetyl-alpha-D-glucosamine(2-) <-> H(+) + UTP (3-) + N-acetyl-alpha-D-glucosamine 1-phosphate(2-) | intracellular | 2.7.7.23 | UAP1L1 or UAP1 | -
N-Acetyl-D-glucosamine 1-phosphate 1,6-phosphomutase | N-acetyl-D-glucosamine 6-phosphate <-> N-acetyl-alpha-D-glucosamine 1-phosphate(2-) | intracellular | 5.4.2.3 | PGM3 | -
GTP:alpha-D-mannose-1-phosphate guanylyltransferase | H(+) + GTP + alpha-D-mannose 1-phosphate(2-) <-> diphosphate(3-) + GDP-alpha-D-mannose | intracellular | 2.7.7.13 | GMPPA or GMPPB | -
GDP-mannose 4,6-hydro-lyase (GDP-4-dehydro-6-deoxy-D-mannose-forming) | H2O + GDP-4-dehydro-6-deoxy-alpha-D-mannose(2-) <-> GDP-alpha-D-mannose | intracellular | 4.2.1.47 | GMDS | -
GDP:D-mannose-1-phosphate guanylyltransferase | H(+) + GDP-alpha-D-mannose + phosphate <-> H(+) + GDP(2-) + alpha-D-mannose 1-phosphate(2-) | intracellular | 2.7.7.22 | GMPPA or GMPPB | -
D-mannose 6-phosphate 1,6-phosphomutase | alpha-D-mannose 1-phosphate(2-) <-> D-mannopyranose 6-phosphate(2-) | intracellular | 5.4.2.8 | PMM1 or PMM2 | -
ATP:D-mannose 6-phosphotransferase | H(+) + D-mannopyranose 6-phosphate(2-) + ADP <-> D-mannopyranose + ATP | intracellular | 2.7.1.1, 2.7.1.7 | HK3 or HK2 or HK1 or HKDC1 | -
Protein-N(pai)-phosphohistidine:sugar N(pai)-phosphotransferase | 2 H(+) + D-mannopyranose 6-phosphate(2-) + Protein histidine <-> D-mannopyranose + Protein N(pi)-phospho-L-histidine | intracellular | 2.7.1.69 | HK3 or HK2 or HK1 or HKDC1 | -
D-mannose-6-phosphate aldose-ketose-isomerase | beta-D-fructofuranose 6-phosphate(2-) <-> D-mannopyranose 6-phosphate(2-) | intracellular | 5.3.1.8 | MPI | -
ATP:6-deoxy-L-galactose 1-phosphotransferase | H(+) + beta-L-fucose 1-phosphate(2-) + ADP <-> ATP + L-fucose | intracellular | 2.7.1.52 | FCSK | -
D-Mannitol:NAD+ 2-oxidoreductase | H(+) + N-acetyl-D-glucosamine 6-phosphate + ADP <-> N-acetyl-D-glucosamine + ATP | intracellular | 2.7.1.59 | NAGK | -
chitobiose N-acetylglucosaminohydrolase | N,N'-diacetylchitobiose + H2O <-> 2 N-acetyl-D-glucosamine | intracellular | 3.2.1.52 | HEXA or HEXB | -
D-Mannitol:NAD+ 2-oxidoreductase | H2O + chitin <-> N-acetyl-D-glucosamine + chitin | intracellular | 3.2.1.14 | LOC703284 or CHIT1 or CHI3L1 or CHI3L2 | -
[1,4-(N-Acetyl-beta-D-glucosaminyl)]n glycanohydrolase | H2O + chitin <-> N-acetyl-D-glucosaminide + chitin | intracellular | 3.2.1.14 | LOC703284 or CHIT1 or CHI3L1 or CHI3L2 | -
UDP-N-acetyl-D-glucosamine 2-epimerase | H2O + UDP-N-acetyl-alpha-D-glucosamine(2-) <-> H(+) + UDP + N-acetyl-alpha-D-mannosamine | intracellular | 3.2.1.-, 3.2.1.183, 5.1.3.14 | GNE | -
ATP:N-acyl-D-mannosamine 6-phosphotransferase | H(+) + N-acetyl-D-mannosamine-6-phosphate + ADP <-> ATP + N-acetyl-alpha-D-mannosamine | intracellular | 2.7.1.59, 2.7.1.60 | GNE | -
phosphoenolpyruvate:N-acetyl-D-mannosamine-6-phosphate C-(1-carboxyvinyl)transferase (phosphate-hydrolysing, 2-carboxy-2-oxoethyl-forming) | N-acetyl-D-mannosamine-6-phosphate + H2O + phosphoenolpyruvate <-> N-acetylneuraminate-9-phosphate + phosphate | intracellular | 2.5.1.56, 2.5.1.57 | NANS | -
N-Acetyl-D-glucosamine-6-phosphate amidohydrolase | H2O + N-acetyl-D-glucosamine 6-phosphate <-> acetate + 2-ammonio-2-deoxy-D-glucopyranose 6-phosphate(1-) | intracellular | 3.5.1.25 | AMDHD2 | -
L-glutamine:D-fructose-6-phosphate isomerase (deaminating) | L-glutamine zwitterion + beta-D-fructofuranose 6-phosphate(2-) <-> 2-ammonio-2-deoxy-D-glucopyranose 6-phosphate(1-) + L-glutamate | intracellular | 2.6.1.16 | GFPT1 or GFPT2 or GNPDA1 or GNPDA2 | -
D-glucosamine-6-phosphate aminohydrolase (ketol isomerizing) | H2O + 2-ammonio-2-deoxy-D-glucopyranose 6-phosphate(1-) <-> NH4(+) + beta-D-fructofuranose 6-phosphate(2-) | intracellular | 3.5.99.6 | GNPDA1 or GNPDA2 or GFPT1 or GFPT2 | -
alpha-D-Glucose 6-phosphate ketol-isomerase | beta-D-fructofuranose 6-phosphate(2-) <-> alpha-D-glucose 6-phosphate(2-) | intracellular | 5.3.1.9 | GPI or GPI | -
ATP:alpha-D-glucose 6-phosphotransferase | H(+) + alpha-D-glucose 6-phosphate(2-) + ADP <-> ATP + alpha-D-glucose | intracellular | 2.7.1.1, 2.7.1.2 | GCK or HK3 or HK2 or HK1 or HKDC1 or ADPGK or G6PC2 or G6PC1 or G6PC2 | -
Polyphosphate:D-glucose 6-phosphotransferase | an oligophosphate + alpha-D-glucose <-> an oligophosphate + alpha-D-glucose 6-phosphate(2-) | intracellular | 2.7.1.63 | HK3 or ADPGK or GCK or G6PC2 or HK2 or HK1 or HKDC1 or G6PC1 or G6PC2 | -
ATP:D-fructose 6-phosphotransferase | H(+) + ADP + beta-D-fructofuranose 6-phosphate(2-) <-> beta-D-fructofuranose + ATP | intracellular | 2.7.1.1, 2.7.1.4 | HK3 or HK2 or HK1 or HKDC1 | -
acetyl-CoA:D-glucosamine-6-phosphate N-acetyltransferase | H(+) + CoA + N-acetyl-D-glucosamine 6-phosphate <-> acetyl-CoA(4-) + 2-ammonio-2-deoxy-D-glucopyranose 6-phosphate(1-) | intracellular | 2.3.1.4 | GNPNAT1 | -
ATP:D-glucosamine 6-phosphotransferase | H(+) + 2-ammonio-2-deoxy-D-glucopyranose 6-phosphate(1-) + ADP <-> ATP + 2-ammonio-2-deoxy-D-glucopyranose | intracellular | 2.7.1.1, 2.7.1.59, 2.7.1.8 | HK3 or HK2 or HK1 or HKDC1 | -

Genes: GPI, PGM2, PGM1, GCK, HK3, HK2, HK1, HKDC1, ADPGK, G6PC2, G6PC1, UGP2, UGDH, MPI, PMM1, PMM2, FPGT, GFUS, GMDS, GMPPA, GMPPB, FCSK, GALE, IL11RA, GALK1, GALK2, GFPT1, GFPT2, GNPDA1, GNPDA2, UXS1, NAGK, PGM3, UAP1L1, UAP1, GNE, NANS, NANP, CMAS, AMDHD2, GNPNAT1, CMAH, CYB5R1, CYB5R2, CYB5R3, HEXA, HEXB, LOC703284, CHIT1, CHI3L1, CHI3L2

Subsystem: Amino sugar and nucleotide sugar metabolism